One subsystem of SRR9205540.asm1 (Gibbons-Lab/2021_microbiome_course_data), a genome-scale metabolic model of an organism or community that the file does not name: 26 reactions and 21 genes.
The model file names no subsystems; reactions are grouped by the subsystem or pathway that their identifiers have in BiGG, VMH, KEGG or MetaCyc, so a group may be only a fragment of its pathway.

1. 4-aminobutyrate transaminase, EC 2.6.1.19
   4-Aminobutanoate + 2-Oxoglutarate => L-Glutamate + Succinic semialdehyde  (cytosol)
   Genes: k141_42_319
   Rhea 23352, 23353; KEGG R01648; MetaNetX MNXR95186

2. Acetylornithine transaminase, EC 2.6.1.11
   N2-Acetyl-L-ornithine + 2-Oxoglutarate <=> N-Acetyl-L-glutamate 5-semialdehyde + L-Glutamate  (cytosol)
   Genes: k141_42_319 or k141_44_54
   Rhea 18049, 18050; KEGG R02283; MetaNetX MNXR95388

3. N-acetyl-g-glutamyl-phosphate reductase, EC 1.2.1.38
   N-Acetyl-L-glutamate 5-semialdehyde + NADP+ + Phosphate <=> N-Acetyl-L-glutamyl 5-phosphate + H+ + NADPH  (cytosol)
   Genes: k141_42_347
   Rhea 21588, 21589; KEGG R03443; MetaNetX MNXR95530

4. Glutamate 5-kinase, EC 2.7.2.11
   ATP + L-Glutamate => ADP + L-Glutamate 5-phosphate  (cytosol)
   Genes: k141_10_63 or k141_10_64
   Rhea 14877, 14878; KEGG R00239; MetaNetX MNXR100277

5. Glutamate-5-semialdehyde dehydrogenase, EC 1.2.1.41
   L-Glutamate 5-phosphate + H+ + NADPH => L-Glutamate 5-semialdehyde + NADP+ + Phosphate  (cytosol)
   Genes: k141_10_63
   Rhea 19541, 19542; KEGG R03313; MetaNetX MNXR99896

6. L-glutamate 5-semialdehyde dehydratase (spontaneous)
   L-Glutamate 5-semialdehyde => 1-Pyrroline-5-carboxylate + H2O + H+  (cytosol)
   Genes: none (spontaneous)
   Rhea 28234, 28235; KEGG R03314; MetaNetX MNXR99897

7. Pyrroline-5-carboxylate reductase, EC 1.5.1.2
   1-Pyrroline-5-carboxylate + 2 H+ + NADPH => NADP+ + L-Proline  (cytosol)
   Genes: k141_17_167
   Rhea 14109, 14110; KEGG R01251; MetaNetX MNXR102302

8. Ornithine cyclodeaminase, EC 4.3.1.12
   Ornithine <=> Ammonium + L-Proline  (cytosol)
   Genes: k141_42_339
   Rhea 24368, 24369; KEGG R00671; MetaNetX MNXR102218

9. Pyrroline-5-carboxylate reductase(nadh), EC 1.5.1.2, 1.5.99.8
   1-Pyrroline-5-carboxylate + 2 H+ + NADH => NAD+ + L-Proline  (cytosol)
   Genes: k141_17_167
   Rhea 14105, 14106; KEGG R01248; MetaNetX MNXR102303

10. Ornithine transaminase, EC 2.6.1.13
   2-Oxoglutarate + Ornithine <=> L-Glutamate 5-semialdehyde + L-Glutamate  (cytosol)
   Genes: k141_42_319 or k141_44_54
   Rhea 25160, 25161; KEGG R00667; MetaNetX MNXR102220

11. Glutamate 5 semialdehyde dehydrogenase, EC 1.2.1.41
   L-Glutamate 5-phosphate + H+ + NADH => L-Glutamate 5-semialdehyde + NAD+ + Phosphate  (cytosol)
   Genes: k141_10_63
   MetaNetX MNXR99898

12. Acetylglutamate kinase, EC 2.7.2.8
   N-Acetyl-L-glutamate + ATP => N-Acetyl-L-glutamyl 5-phosphate + ADP  (cytosol)
   Genes: k141_42_317
   Rhea 14629, 14630; KEGG R02649; MetaNetX MNXR95256

13. Acetylornithine deacetylase, EC 3.5.1.14, 3.5.1.16
   N2-Acetyl-L-ornithine + H2O => Acetate + Ornithine  (cytosol)
   Genes: k141_62_138
   Rhea 15941, 15942; KEGG R00669; MetaNetX MNXR95377

14. Ornithine carbamoyltransferase, EC 2.1.3.3
   Carbamoyl phosphate + Ornithine <=> L-Citrulline + H+ + Phosphate  (cytosol)
   Genes: k141_19_36 or k141_42_318
   Rhea 19513, 19514; KEGG R01398; MetaNetX MNXR102137

15. Argininosuccinate synthase, EC 6.3.4.5
   L-Aspartate + ATP + L-Citrulline => AMP + N(omega)-(L-Arginino)succinate + H+ + Diphosphate  (cytosol)
   Genes: k141_42_315 or k141_42_348
   Rhea 10932, 10933; KEGG R01954; MetaNetX MNXR138060

16. Argininosuccinate lyase, EC 4.3.2.1
   N(omega)-(L-Arginino)succinate <=> L-Arginine + Fumarate  (cytosol)
   Genes: k141_42_315
   Rhea 24020, 24021; KEGG R01086; MetaNetX MNXR138059

17. Arginine decarboxylase, EC 4.1.1.19
   L-Arginine + H+ => Agmatine + CO2  (cytosol)
   Genes: k141_17_70
   Rhea 17641, 17642; KEGG R00566; MetaNetX MNXR95940

18. Agmatinase, EC 3.5.3.11
   Agmatine + H2O => Putrescine + Urea  (cytosol)
   Genes: k141_19_181
   Rhea 13929, 13930; KEGG R01157; MetaNetX MNXR95554

19. Putrescine Transaminase, EC 2.6.1.29, 2.6.1.82
   2-Oxoglutarate + Putrescine => 4-Aminobutanal + L-Glutamate  (cytosol)
   Genes: k141_44_54
   Rhea 23816, 23817; KEGG R01155; MetaNetX MNXR103337

20. Arginine racemase
   L-Arginine <=> D-Arginine  (cytosol)
   Genes: k141_65_40

21. Ornithine Decarboxylase, EC 4.1.1.17
   H+ + Ornithine => CO2 + Putrescine  (cytosol)
   Genes: k141_17_70
   Rhea 22964, 22965; KEGG R00670; MetaNetX MNXR102209

22. Aminopeptidase (pro-gly)
   H2O + L-Prolinylglycine => Glycine + L-Proline  (cytosol)
   Genes: k141_58_13
   Rhea 28799, 28800; MetaNetX MNXR95829

23. Carbamoyl-phosphate synthase (glutamine-hydrolysing), EC 6.3.5.5
   2 ATP + L-Glutamine + H2O + Bicarbonate => 2 ADP + Carbamoyl phosphate + L-Glutamate + 2 H+ + Phosphate  (cytosol)
   Genes: k141_19_36 or k141_19_43 or k141_19_44 or (k141_19_43 and k141_19_44)
   Rhea 18633, 18634; KEGG R00575; MetaNetX MNXR96485

24. L hydroxyproline reductase  NADP, EC 1.5.1.12, 1.5.1.2
   L 1 Pyrroline 3 hydroxy 5 carboxylate + 2 H+ + NADPH <=> Trans 4 Hydroxy L proline + NADP+  (cytosol)
   KEGG R03293; MetaNetX MNXR100699

25. L-1-pyrroline-3-hydroxy-5-carboxylate dehydrogenase, EC 1.2.1.88, 1.5.1.12
   L 1 Pyrroline 3 hydroxy 5 carboxylate + 2 H2O + NAD+ => L erythro 4 Hydroxyglutamate + H+ + NADH  (cytosol)
   Rhea 31155, 31156; KEGG R04444; MetaNetX MNXR102616

26. L erythro 4 Hydroxyglutamate2 oxoglutarate aminotransferase, EC 2.6.1.23
   2-Oxoglutarate + L erythro 4 Hydroxyglutamate => 4 Hydroxy 2 oxoglutarate + L-Glutamate  (cytosol)
   Genes: k141_19_157 or k141_49_24
   MetaNetX MNXR97908

Subsystem: Arginine and proline metabolism